One subsystem of EMBL GEMs Acetobacterium wieringae DSM 1911, a genome-scale metabolic model of Acetobacterium wieringae DSM 1911: 120 reactions and 95 genes.
The model file names no subsystems; reactions are grouped by the subsystem or pathway that their identifiers have in BiGG, VMH, KEGG or MetaCyc, so a group may be only a fragment of its pathway.

1. 4-amino-4-deoxychorismate synthase, EC 2.6.1.85
   Chorismate + L-Glutamine -> 4-amino-4-deoxychorismate + L-Glutamate  (cytosol)
   Genes: WP_070370987.1 and WP_070370988.1

2. 4-aminobenzoate synthase, EC 4.1.3.38
   4-amino-4-deoxychorismate -> 4-Aminobenzoate + H+ + Pyruvate  (cytosol)
   Genes: WP_070370989.1 or WP_070371060.1

3. 1-deoxy-D-xylulose 5-phosphate synthase, EC 2.2.1.7
   Glyceraldehyde 3-phosphate + H+ + Pyruvate -> CO2 + 1-deoxy-D-xylulose 5-phosphate  (cytosol)
   Genes: WP_084633465.1

4. 1-deoxy-D-xylulose reductoisomerase, EC 1.1.1.267
   1-deoxy-D-xylulose 5-phosphate + H+ + NADPH -> 2-C-methyl-D-erythritol 4-phosphate + NADP+  (cytosol)
   Genes: WP_070371873.1

5. 2-C-methyl-D-erythritol 4-phosphate cytidylyltransferase, EC 2.7.7.60
   2-C-methyl-D-erythritol 4-phosphate + CTP + H+ -> 4-(cytidine 5'-diphospho)-2-C-methyl-D-erythritol + Diphosphate  (cytosol)
   Genes: WP_070369686.1

6. 4-(cytidine 5'-diphospho)-2-C-methyl-D-erythritol kinase, EC 2.7.1.148
   4-(cytidine 5'-diphospho)-2-C-methyl-D-erythritol + ATP -> 2-phospho-4-(cytidine 5'-diphospho)-2-C-methyl-D-erythritol + ADP + H+  (cytosol)
   Genes: WP_070369919.1

7. 2-C-methyl-D-erythritol 2,4-cyclodiphosphate synthase, EC 4.6.1.12
   2-phospho-4-(cytidine 5'-diphospho)-2-C-methyl-D-erythritol -> 2-C-methyl-D-erythritol 2,4-cyclodiphosphate + CMP  (cytosol)
   Genes: WP_070369698.1

8. 2C-methyl-D-erythritol 2,4 cyclodiphosphate dehydratase
   2-C-methyl-D-erythritol 2,4-cyclodiphosphate + NADH -> 1-hydroxy-2-methyl-2-(E)-butenyl 4-diphosphate + H2O + NAD+  (cytosol)
   Genes: WP_070371939.1

9. 1-hydroxy-2-methyl-2-(E)-butenyl 4-diphosphate reductase (dmpp), EC 1.17.1.2
   H+ + 1-hydroxy-2-methyl-2-(E)-butenyl 4-diphosphate + NADH -> Dimethylallyl diphosphate + H2O + NAD+  (cytosol)
   Genes: WP_070371071.1

10. Dimethylallyltranstransferase, EC 2.5.1.1
   Dimethylallyl diphosphate + Isopentenyl diphosphate -> Geranyl diphosphate + Diphosphate  (cytosol)
   Genes: WP_070370511.1

11. Geranyltranstransferase, EC 2.5.1.10
   Geranyl diphosphate + Isopentenyl diphosphate -> Farnesyl diphosphate + Diphosphate  (cytosol)
   Genes: WP_070370511.1 or WP_070371680.1

12. Octaprenyl pyrophosphate synthase, EC 2.5.1.90
   Farnesyl diphosphate + 5 Isopentenyl diphosphate -> All-trans-Octaprenyl diphosphate + 5 Diphosphate  (cytosol)

13. 1,4-dihydroxy-2-naphthoate octaprenyltransferase, EC 2.5.1.74
   1,4-Dihydroxy-2-naphthoate + H+ + All-trans-Octaprenyl diphosphate -> 2-Demethylmenaquinol 8 + CO2 + Diphosphate  (cytosol)

14. S-adenosylmethione:2-demthylmenaquinole methyltransferase (menaquinone 8), EC 2.1.1.163
   2-Demethylmenaquinol 8 + S-Adenosyl-L-methionine -> S-Adenosyl-L-homocysteine + H+ + Menaquinol 8  (cytosol)
   Genes: WP_070370932.1 or WP_084633599.1

15. Undecaprenyl diphosphate synthase, EC 2.5.1, 2.5.1.31, 2.5.1.
   Farnesyl diphosphate + 8 Isopentenyl diphosphate -> 8 Diphosphate + Undecaprenyl diphosphate  (cytosol)
   Genes: WP_070371868.1

16. 1-hydroxy-2-methyl-2-(E)-butenyl 4-diphosphate reductase (ipdp), EC 1.17.1.2
   H+ + 1-hydroxy-2-methyl-2-(E)-butenyl 4-diphosphate + NADH -> H2O + Isopentenyl diphosphate + NAD+  (cytosol)
   Genes: WP_070371071.1

17. Pyridoxine 5'-phosphate synthase
   1-deoxy-D-xylulose 5-phosphate + NAD+ + O-Phospho-4-hydroxy-L-threonine -> CO2 + H+ + 2 H2O + NADH + Pyridoxine 5'-phosphate + Phosphate  (cytosol)
   Genes: WP_070371312.1

18. Pyridoxine 5'-phosphate oxidase, EC 1.4.3.5
   O2 + Pyridoxine 5'-phosphate -> Hydrogen peroxide + Pyridoxal 5'-phosphate  (cytosol)
   Genes: WP_070372032.1

19. D-alanine transaminase
   D-Alanine + Pyridoxal 5'-phosphate -> Pyridoxamine 5'-phosphate + Pyruvate  (cytosol)

20. Hypothetical enyme, EC 3.1.3.74
   H2O + Pyridoxamine 5'-phosphate -> Phosphate + Pyridoxamine  (cytosol)
   Genes: WP_070370627.1

21. Pyridoxamine kinase, EC 2.7.1.35
   ATP + Pyridoxamine -> ADP + H+ + Pyridoxamine 5'-phosphate  (cytosol)
   Genes: WP_070371794.1

22. Pyridoxamine 5'-phosphate oxidase, EC 1.4.3.5
   H2O + O2 + Pyridoxamine 5'-phosphate -> Hydrogen peroxide + Ammonium + Pyridoxal 5'-phosphate  (cytosol)
   Genes: WP_070372032.1

23. Pyridoxal 5-phosphate phosphatase, EC 3.1.3.74
   H2O + Pyridoxal 5'-phosphate -> Phosphate + Pyridoxal  (cytosol)
   Genes: WP_070370627.1 or WP_084633592.1

24. Pyridoxal kinase, EC 2.7.1.35
   ATP + Pyridoxal -> ADP + H+ + Pyridoxal 5'-phosphate  (cytosol)
   Genes: WP_070371794.1

25. Pyridoxine 5-phosphate phosphatase, EC 3.1.3.74
   H2O + Pyridoxine 5'-phosphate -> Phosphate + Pyridoxine  (cytosol)
   Genes: WP_070370627.1 or WP_084633592.1

26. Pyridoxine kinase, EC 2.7.1.35
   ATP + Pyridoxine -> ADP + H+ + Pyridoxine 5'-phosphate  (cytosol)
   Genes: WP_070371794.1

27. Thiazole phosphate synthesis
   ATP + L-Cysteine + 1-deoxy-D-xylulose 5-phosphate + L-Tyrosine -> 4-Methyl-5-(2-phosphoethyl)-thiazole + L-Alanine + AMP + CO2 + H+ + H2O + Diphosphate + 4-Hydroxy-benzyl alcohol  (cytosol)
   Genes: WP_070369974.1 or WP_070370624.1 or WP_070370625.1 or (WP_070369657.1 and WP_070370068.1)

28. Thiamine-phosphate diphosphorylase, EC 2.5.1.3
   2-Methyl-4-amino-5-hydroxymethylpyrimidine diphosphate + 4-Methyl-5-(2-phosphoethyl)-thiazole + H+ -> Diphosphate + Thiamin monophosphate  (cytosol)
   Genes: WP_070370623.1 or WP_070370903.1 or WP_070370905.1

29. Thiamine-phosphate kinase, EC 2.7.4.16
   ATP + Thiamin monophosphate -> ADP + Thiamine diphosphate  (cytosol)

30. Acidphosphatase, EC 3.1.3.2
   2 H2O + Thiamine diphosphate -> H+ + 2 Phosphate + Thiamin  (cytosol)

31. Thiamine kinase, EC 2.7.1.89
   ATP + Thiamin -> ADP + H+ + Thiamin monophosphate  (cytosol)
   Genes: WP_084633545.1

32. Dihydrofolate synthase, EC 6.3.2.17
   ATP + Dihydropteroate + L-Glutamate -> ADP + 7,8-Dihydrofolate + H+ + Phosphate  (cytosol)
   Genes: WP_070369511.1 or WP_084633719.1

33. Dihydrofolate reductase, EC 1.5.1.3
   7,8-Dihydrofolate + H+ + NADPH <-> NADP+ + 5,6,7,8-Tetrahydrofolate  (cytosol)

34. Gamma-glutamylcysteine synthetase, EC 6.3.2.2
   ATP + L-Cysteine + L-Glutamate -> ADP + Gamma-L-Glutamyl-L-cysteine + H+ + Phosphate  (cytosol)
   Genes: WP_070371229.1

35. Glutathione synthetase, EC 6.3.2.3
   ATP + Gamma-L-Glutamyl-L-cysteine + Glycine -> ADP + Reduced glutathione + H+ + Phosphate  (cytosol)

36. Glutamyl-tRNA synthetase, EC 6.1.1.24
   ATP + L-Glutamate + TRNA (Glu) -> AMP + L-Glutamyl-tRNA(Glu) + Diphosphate  (cytosol)
   Genes: WP_070371189.1

37. Glutamyl-tRNA reductase, EC 1.2.1.70
   L-Glutamyl-tRNA(Glu) + H+ + NADPH -> L-Glutamate 1-semialdehyde + NADP+ + TRNA (Glu)  (cytosol)
   Genes: WP_070369552.1

38. Glutamate-1-semialdehyde aminotransferase, EC 5.4.3.8
   L-Glutamate 1-semialdehyde <-> 5-Amino-4-oxopentanoate  (cytosol)
   Genes: WP_070369548.1

39. Porphobilinogen synthase, EC 4.2.1.24
   2 5-Amino-4-oxopentanoate -> H+ + 2 H2O + Porphobilinogen  (cytosol)
   Genes: WP_070369549.1

40. Hydroxymethylbilane synthase, EC 4.3.1.8
   H2O + 4 Porphobilinogen -> Hydroxymethylbilane + 4 Ammonium  (cytosol)

41. Uroporphyrinogen-III synthase, EC 4.2.1.75
   Hydroxymethylbilane -> H2O + Uroporphyrinogen III  (cytosol)
   Genes: WP_070369550.1

42. Uroporphyrinogen methyltransferase, EC 2.1.1.107
   2 S-Adenosyl-L-methionine + Uroporphyrinogen III -> 2 S-Adenosyl-L-homocysteine + Dihydrosirohydrochlorin + H+  (cytosol)
   Genes: WP_070369550.1

43. Sirohydrochlorin dehydrogenase (NAD), EC 1.3.1.76
   Dihydrosirohydrochlorin + NAD+ -> H+ + NADH + Sirohydrochlorin  (cytosol)
   Genes: WP_070369551.1

44. Sirohydrochlorin ferrochelatase, EC 4.99.1.4
   Fe2+ + Sirohydrochlorin -> 3 H+ + Siroheme  (cytosol)
   Genes: WP_070369551.1

45. Uroporphyrinogen decarboxylase (uroporphyrinogen III), EC 4.1.1.37
   4 H+ + Uroporphyrinogen III -> 4 CO2 + Coproporphyrinogen III  (cytosol)

46. Coproporphyrinogen oxidase (O2 required), EC 1.3.3.3
   Coproporphyrinogen III + 2 H+ + O2 -> 2 CO2 + 2 H2O + Protoporphyrinogen IX  (cytosol)
   Genes: WP_070371196.1

47. Protoporphyrinogen oxidase (aerobic), EC 1.3.3.4
   1.5 O2 + Protoporphyrinogen IX -> 3 H2O + Protoporphyrin  (cytosol)
   Genes: WP_070370504.1

48. Ferrochelatase, EC 4.99.1.1
   Fe2+ + Protoporphyrin -> 2 H+ + Protoheme  (cytosol)

49. O-Phospho-4-hydroxy-L-threonine:2-oxoglutarate aminotransferase, EC 2.6.1.52
   L-Glutamate + 2-Oxo-3-hydroxy-4-phosphobutanoate <-> 2-Oxoglutarate + O-Phospho-4-hydroxy-L-threonine  (cytosol)
   Genes: WP_070369969.1

50. 4-Hydroxy-L-threonine synthase, EC 4.2.3.1
   H2O + O-Phospho-4-hydroxy-L-threonine -> 4-Hydroxy-L-threonine + Phosphate  (cytosol)
   Genes: WP_070371572.1

51. 4-Hydroxy-L-threonine kinase, EC 2.7.1
   4-Hydroxy-L-threonine + ATP -> ADP + H+ + O-Phospho-4-hydroxy-L-threonine  (cytosol)

52. 4-amino-2-methyl-5-phosphomethylpyrimidine synthetase
   5-amino-1-(5-phospho-D-ribosyl)imidazole + H2O + NAD+ -> 4-Amino-2-methyl-5-phosphomethylpyrimidine + 2 Formate + 3 H+ + NADH  (cytosol)
   Genes: WP_070371761.1

53. Phosphomethylpyrimidine kinase, EC 2.7.4.7
   4-Amino-2-methyl-5-phosphomethylpyrimidine + ATP -> 2-Methyl-4-amino-5-hydroxymethylpyrimidine diphosphate + ADP  (cytosol)
   Genes: WP_070370905.1

54. Aspartate 1-decarboxylase, EC 4.1.1.15
   L-Aspartate + H+ -> Beta-Alanine + CO2  (cytosol)
   Genes: WP_070370021.1

55. Pantothenate synthase, EC 6.3.2.1
   Beta-Alanine + ATP + (R)-Pantoate -> AMP + H+ + (R)-Pantothenate + Diphosphate  (cytosol)
   Genes: WP_070370022.1

56. Pantothenate kinase, EC 2.7.1.33
   ATP + (R)-Pantothenate -> D-4'-Phosphopantothenate + ADP + H+  (cytosol)
   Genes: WP_070369512.1

57. Phosphopantothenate-cysteine ligase, EC 6.3.2.5
   D-4'-Phosphopantothenate + CTP + L-Cysteine -> N-((R)-4-Phosphopantothenoyl)-L-cysteine + CMP + H+ + Diphosphate  (cytosol)
   Genes: WP_070370599.1 or WP_084633679.1

58. Phosphopantothenoylcysteine decarboxylase, EC 4.1.1.36
   N-((R)-4-Phosphopantothenoyl)-L-cysteine + H+ -> CO2 + Pantetheine 4'-phosphate  (cytosol)
   Genes: WP_070370599.1 or WP_084633679.1

59. Pantetheine-phosphate adenylyltransferase, EC 2.7.7.3
   ATP + H+ + Pantetheine 4'-phosphate -> Dephospho-CoA + Diphosphate  (cytosol)
   Genes: WP_070371219.1

60. Dephospho-CoA kinase, EC 2.7.1.24
   ATP + Dephospho-CoA -> ADP + CoA + H+  (cytosol)
   Genes: WP_070369413.1

61. L-aspartate oxidase, EC 1.4.3.16
   L-Aspartate + O2 -> H+ + Hydrogen peroxide + Iminoaspartate  (cytosol)

62. Quinolinate synthase, EC 2.5.1.72
   Dihydroxyacetone phosphate + Iminoaspartate -> 2 H2O + Phosphate + Quinolinate  (cytosol)
   Genes: WP_070370006.1

63. Nicotinate-nucleotide diphosphorylase (carboxylating), EC 2.4.2.19
   2 H+ + 5-Phospho-alpha-D-ribose 1-diphosphate + Quinolinate -> CO2 + Nicotinate D-ribonucleotide + Diphosphate  (cytosol)
   Genes: WP_070370008.1 or WP_070372430.1

64. Biotin synthase, EC 2.8.1.6
   Dethiobiotin + 2 Sulfur <-> Biotin + Hydrogen sulfide  (cytosol)
   Genes: WP_070369973.1

65. Cyclic pyranopterin monophosphate synthase, EC 4.1.99.18
   GTP + H2O -> Cyclic pyranopterin monophosphate + Diphosphate  (cytosol)
   Genes: WP_070372325.1 and WP_070372777.1

66. Molybdopterin synthase
   Cyclic pyranopterin monophosphate + Cu2+ + 2 MoaD Protein with thiocarboxylate -> 5 H+ + 2 MoaD Protein with carboxylate + Molybdopterin  (cytosol)

67. Molybdopterin synthase sulfurylase
   ATP + H+ + MoaD Protein with carboxylate -> MoaD Protein with bound AMP + Diphosphate  (cytosol)
   Genes: WP_070369657.1 or WP_070371992.1 or WP_070372780.1 or WP_084633704.1

68. MoaD sulfuration (nadh, assumed)
   IscS with bound sulfur + MoaD Protein with bound AMP + NADH -> AMP + IscS sulfur acceptor protein + MoaD Protein with thiocarboxylate + NAD+  (cytosol)

69. ISC Cysteine desulfuration
   L-Cysteine + IscS sulfur acceptor protein -> L-Alanine + IscS with bound sulfur  (cytosol)
   Genes: WP_070371070.1

70. ISC [2Fe-2S] regeneration
   [2Fe-1S] desulfurated iron-sulfur cluster + IscS with bound sulfur + IscU scaffold protein -> 4 H+ + IscS sulfur acceptor protein + IscU with bound [2Fe-2S] cluster  (cytosol)
   Genes: (WP_070371069.1 and WP_070371070.1) or (WP_070371070.1 and WP_070371459.1)

71. ISC [2Fe-2S] Synthesis II
   FADH2 + 2 Fe2+ + 2 IscS with bound sulfur + IscU with bound [2Fe-2S] cluster -> FAD + 6 H+ + 2 IscS sulfur acceptor protein + IscU with two bound [2Fe-2S] clusters  (cytosol)
   Genes: WP_070371070.1 and WP_070371459.1

72. ISC [4Fe-4S] Reduction
   FADH2 + 2 H+ + IscU with two bound [2Fe-2S] clusters -> FAD + IscU with bound [4Fe-4S] cluster  (cytosol)
   Genes: WP_070371069.1 or (WP_070371070.1 and WP_070371459.1)

73. ISC [4Fe-4S] Transfer
   4 H+ + IscU with bound [4Fe-4S] cluster -> [4Fe-4S] iron-sulfur cluster + IscU scaffold protein  (cytosol)
   Genes: WP_070371070.1 and WP_070371459.1

74. Lipoate synthase
   [4Fe-4S] iron-sulfur cluster + 2 S-Adenosyl-L-methionine + H+ + NAD+ + Octanoate (protein bound) -> [2Fe-2S] iron-sulfur cluster + 2 5'-Deoxyadenosine + 2 Fe2+ + Lipoate (protein bound) + 2 L-Methionine + NADH  (cytosol)

75. Biotin synthase
   [2Fe-2S] iron-sulfur cluster + S-Adenosyl-L-methionine + Dethiobiotin -> [2Fe-1S] desulfurated iron-sulfur cluster + Biotin + 5'-Deoxyadenosine + H+ + L-Methionine  (cytosol)

76. 5'-deoxyadenosine nuclosidase
   5'-Deoxyadenosine + H2O -> 5'-deoxyribose + Adenine  (cytosol)

77. ISC [2Fe-2S] Transfer
   4 H+ + IscU with bound [2Fe-2S] cluster -> [2Fe-2S] iron-sulfur cluster + IscU scaffold protein  (cytosol)
   Genes: WP_070371070.1 and WP_070371459.1

78. Molybdopterin adenylyltransferase, EC 2.7.7.75
   ATP + H+ + Molybdopterin -> Adenylated molybdopterin + Diphosphate  (cytosol)
   Genes: WP_070372781.1

79. Bis-molybdenum cofactor synthase
   Molybdenum cofactor + Adenylated molybdopterin -> AMP + Bis-molybdenum cofactor + Cu2+  (cytosol)
   Genes: WP_070372779.1 or WP_084633853.1

80. Bis-molybdopterin guanine dinucleotide synthase (single GDP)
   Bis-molybdenum cofactor + GTP + H+ -> Bis-molybdopterin mono-guanine dinucleotide + Diphosphate  (cytosol)
   Genes: WP_070369791.1 or WP_084633457.1

81. Bis-molybdopterin guanine dinucleotide synthase
   Bis-molybdopterin mono-guanine dinucleotide + GTP + H+ -> Bis-molybdopterin guanine dinucleotide + Diphosphate  (cytosol)
   Genes: WP_070369791.1 or WP_084633457.1

82. Molybdenum cofactor synthase
   2 H+ + Molybdate + Adenylated molybdopterin -> AMP + Cu2+ + H2O + Molybdenum cofactor  (cytosol)
   Genes: WP_070372779.1 or WP_084633853.1

83. 3,4-Dihydroxy-2-butanone-4-phosphate synthase, EC 4.1.99.12
   D-Ribulose 5-phosphate -> 3,4-dihydroxy-2-butanone 4-phosphate + Formate + H+  (cytosol)
   Genes: WP_070370620.1

84. Riboflavin synthase, EC 2.5.1.78
   4-(1-D-Ribitylamino)-5-aminouracil + 3,4-dihydroxy-2-butanone 4-phosphate -> 6,7-Dimethyl-8-(1-D-ribityl)lumazine + 2 H2O + Phosphate  (cytosol)
   Genes: WP_070370619.1 or (WP_070370619.1 and WP_070370621.1)

85. Riboflavin synthase, EC 2.5.1.9
   2 6,7-Dimethyl-8-(1-D-ribityl)lumazine -> 4-(1-D-Ribitylamino)-5-aminouracil + Riboflavin  (cytosol)
   Genes: WP_070370621.1 or (WP_070370619.1 and WP_070370621.1)

86. Flavin reductase, EC 1.5.1.41
   H+ + NADPH + Riboflavin -> NADP+ + Reduced riboflavin  (cytosol)
   Genes: WP_070371736.1

87. Flavin reductase (NAD), EC 1.5.1.41
   H+ + NADH + Riboflavin -> NAD+ + Reduced riboflavin  (cytosol)
   Genes: WP_070371736.1

88. Riboflavin kinase, EC 2.7.1.26
   ATP + Riboflavin -> ADP + FMN + H+  (cytosol)
   Genes: WP_070372199.1

89. FMN adenylyltransferase, EC 2.7.7.2
   ATP + FMN + H+ -> FAD + Diphosphate  (cytosol)
   Genes: WP_070372199.1

90. FMN reductase, EC 1.5.1.42
   FMN + H+ + NADH -> Reduced FMN + NAD+  (cytosol)
   Genes: WP_070370862.1

91. 2,3-dihydroxybenzoylserine hydrolase
   2,3-dihydroxybenzoylserine + H2O -> 2,3-Dihydroxybenzoate + L-Serine  (cytosol)

92. 2,3-dihydroxybenzoate adenylate synthase, EC 2.7.7.58
   2,3-Dihydroxybenzoate + ATP + H+ -> (2,3-Dihydroxybenzoyl)adenylate + Diphosphate  (cytosol)

93. Enterochelin synthase
   3 (2,3-Dihydroxybenzoyl)adenylate + 3 L-seryl-AMP -> 6 AMP + Enterochelin + 6 H+  (cytosol)

94. (L-seryl)adenylate synthase
   ATP + H+ + L-Serine <-> Diphosphate + L-seryl-AMP  (cytosol)

95. Erythrose 4-phosphate dehydrogenase, EC 1.2.1.72
   D-Erythrose 4-phosphate + H2O + NAD+ <-> 4-Phospho-D-erythronate + 2 H+ + NADH  (cytosol)

96. Erythronate 4-phosphate (4per) dehydrogenase, EC 1.1.1.290
   4-Phospho-D-erythronate + NAD+ <-> H+ + NADH + 2-Oxo-3-hydroxy-4-phosphobutanoate  (cytosol)

97. GDP diphosphokinase, EC 2.7.6.5
   ATP + GDP -> AMP + H+ + Guanosine 3',5'-bis(diphosphate)  (cytosol)
   Genes: WP_070370391.1 or WP_070371193.1 or WP_070371511.1

98. Guanosine-3',5'-bis(diphosphate) 3'-diphosphatase, EC 3.1.7.2
   H2O + Guanosine 3',5'-bis(diphosphate) -> GDP + Diphosphate  (cytosol)
   Genes: WP_070370391.1 or WP_070371244.1 or WP_070371511.1

99. GTP cyclohydrolase I, EC 3.5.4.16
   GTP + H2O -> 2-Amino-4-hydroxy-6-(erythro-1,2,3-trihydroxypropyl)dihydropteridine triphosphate + Formate + H+  (cytosol)
   Genes: WP_070372481.1

100. Dihydroneopterin triphosphate pyrophosphatase, EC 3.6.1.67
   2-Amino-4-hydroxy-6-(erythro-1,2,3-trihydroxypropyl)dihydropteridine triphosphate + H2O -> Dihydroneopterin monophosphate + H+ + Diphosphate  (cytosol)
   Genes: WP_084633448.1

101. Dihydroneopterin monophosphate dephosphorylase, EC 3.6.1.-
   Dihydroneopterin monophosphate + H2O -> Dihydroneopterin + Phosphate  (cytosol)
   Genes: WP_070371292.1 or WP_084633448.1

102. GTP cyclohydrolase II (25drapp), EC 3.5.4.25
   GTP + 3 H2O -> 2,5-Diamino-6-(ribosylamino)-4-(3H)-pyrimidinone 5'-phosphate + Formate + 2 H+ + Diphosphate  (cytosol)
   Genes: WP_070370620.1

103. Diaminohydroxyphosphoribosylaminopryrimidine deaminase (25drapp), EC 3.5.4.26
   2,5-Diamino-6-(ribosylamino)-4-(3H)-pyrimidinone 5'-phosphate + H+ + H2O -> 5-Amino-6-(5'-phosphoribosylamino)uracil + Ammonium  (cytosol)

104. 5-amino-6-(5-phosphoribosylamino)uracil reductase, EC 1.1.1.193
   5-Amino-6-(5'-phosphoribosylamino)uracil + H+ + NADPH -> 5-Amino-6-(5'-phosphoribitylamino)uracil + NADP+  (cytosol)

105. Pyrimidine phosphatase, EC 3.1.3.-
   5-Amino-6-(5'-phosphoribitylamino)uracil + H2O -> 4-(1-D-Ribitylamino)-5-aminouracil + Phosphate  (cytosol)

106. GTP diphosphokinase, EC 2.7.6.5
   ATP + GTP -> AMP + Guanosine 3'-diphosphate 5'-triphosphate + H+  (cytosol)
   Genes: WP_070371193.1 or WP_070371244.1 or WP_070371511.1 or WP_070372035.1

107. Guanosine 3'-diphosphate 5'-triphosphate 3'-diphosphatase, EC 3.1.7.2
   Guanosine 3'-diphosphate 5'-triphosphate + H2O -> GTP + Diphosphate  (cytosol)
   Genes: WP_070370391.1 or WP_070371511.1

108. Hydroxyethylthiazole kinase, EC 2.7.1.50
   4-Methyl-5-(2-hydroxyethyl)-thiazole + ATP -> 4-Methyl-5-(2-phosphoethyl)-thiazole + ADP + H+  (cytosol)
   Genes: WP_070370902.1

109. Hydroxymethylpyrimidine kinase (ATP), EC 2.7.1.49
   4-Amino-5-hydroxymethyl-2-methylpyrimidine + ATP -> 4-Amino-2-methyl-5-phosphomethylpyrimidine + ADP + H+  (cytosol)
   Genes: WP_070370905.1 or WP_070371794.1

110. Lipoyl(octanoyl) transferase
   H+ + Octanoyl-ACP (n-C8:0ACP) -> Acyl carrier protein + Octanoate (protein bound)  (cytosol)
   Genes: WP_070371953.1

111. 3-methyl-2-oxobutanoate hydroxymethyltransferase, EC 2.1.2.11
   3-Methyl-2-oxobutanoate + H2O + 5,10-Methylenetetrahydrofolate -> 2-Dehydropantoate + 5,6,7,8-Tetrahydrofolate  (cytosol)
   Genes: WP_070369990.1 or WP_070370023.1

112. 2-dehydropantoate 2-reductase, EC 1.1.1.169
   2-Dehydropantoate + H+ + NADPH -> NADP+ + (R)-Pantoate  (cytosol)
   Genes: WP_070370411.1 or WP_070370560.1

113. NAD diphosphatase, EC 3.6.1.9
   H2O + NAD+ -> AMP + 2 H+ + NMN  (cytosol)
   Genes: WP_070371557.1

114. Nicotinamide-nucleotide adenylyltransferase, EC 2.7.7.18
   ATP + H+ + NMN -> NAD+ + Diphosphate  (cytosol)
   Genes: WP_070371440.1

115. NAD kinase, EC 2.7.1.23
   ATP + NAD+ -> ADP + H+ + NADP+  (cytosol)
   Genes: WP_084633528.1

116. NAD synthase (nh3), EC 6.3.1.5
   ATP + Deamino-NAD+ + Ammonium -> AMP + H+ + NAD+ + Diphosphate  (cytosol)
   Genes: WP_070369506.1

117. Nicotinamidase, EC 3.5.1.19
   H2O + Nicotinamide -> Nicotinate + Ammonium  (cytosol)
   Genes: WP_070369609.1

118. Naphthoate synthase, EC 4.1.3.36
   O-Succinylbenzoyl-CoA -> CoA + 1,4-Dihydroxy-2-naphthoate  (cytosol)

119. Octanoate non-lipoylated apo domain ligase
   ATP + H+ + Octanoate (n-C8:0) -> AMP + Octanoate (protein bound) + Diphosphate  (cytosol)
   Genes: WP_070370536.1

120. Ribosylnicotinamide kinase, EC 2.7.1.22
   ATP + N Ribosylnicotinamide C11H15N2O5 -> ADP + H+ + NMN  (cytosol)
   Genes: WP_084633589.1

Genes: WP_070371572.1, WP_070370989.1, WP_070371060.1, WP_070370987.1, WP_070370988.1, WP_070370932.1, WP_084633599.1, WP_070371761.1, WP_070370021.1, WP_070372779.1, WP_084633853.1, WP_070369791.1, WP_084633457.1, WP_070369973.1, WP_070369919.1, WP_070372325.1, WP_070372777.1, WP_070371196.1, WP_070370620.1, WP_070369511.1, WP_084633719.1, WP_070370511.1, WP_070371071.1, WP_070371292.1, WP_084633448.1, WP_070369413.1, WP_070370411.1, WP_070370560.1, WP_070371873.1, WP_084633465.1, WP_070371736.1, WP_070372199.1, WP_070370862.1, WP_070369548.1, WP_070370391.1, WP_070371193.1, WP_070371511.1, WP_070371229.1, WP_070369552.1, WP_070371189.1, WP_070371680.1, WP_070372481.1, WP_070371244.1, WP_070372035.1, WP_070370902.1, WP_070370905.1, WP_070371794.1, WP_070370627.1, WP_070371069.1, WP_070371070.1, WP_070371459.1, WP_070371953.1, WP_070371939.1, WP_070369698.1, WP_070369686.1, WP_070369990.1, WP_070370023.1, WP_070372781.1, WP_070369657.1, WP_070371992.1, WP_070372780.1, WP_084633704.1, WP_070371557.1, WP_084633528.1, WP_070369506.1, WP_070371440.1, WP_070369609.1, WP_070370008.1, WP_070372430.1, WP_070370536.1, WP_070369969.1, WP_070370022.1, WP_070372032.1, WP_070371312.1, WP_084633592.1, WP_070369512.1, WP_070369549.1, WP_070370599.1, WP_084633679.1, WP_070370504.1, WP_070371219.1, WP_070370006.1, WP_070370619.1, WP_070370621.1, WP_084633589.1, WP_070369551.1, WP_070369974.1, WP_070370624.1, WP_070370625.1, WP_070370068.1, WP_084633545.1, WP_070370623.1, WP_070370903.1, WP_070371868.1, WP_070369550.1

Subsystem: Cofactor and Prosthetic Group Biosynthesis